# Cardiolipin Biosynthesis CL(i-12:0/i-17:0/i-15:0/i-13:0) (SMP0052847, PW053755)

Organism: Homo sapiens
Category: Disease

## Reactions
1. NADH + Dihydroxyacetone phosphate + Hydrogen Ion => NAD + Glycerol 3-phosphate; catalyst: Glycerol-3-phosphate dehydrogenase [NAD(+)], cytoplasmic (GPD1)
2. Isododecanoyl-CoA + Glycerol 3-phosphate => Coenzyme A + LPA(i-12:0/0:0); catalyst: Glycerol-3-phosphate acyltransferase 1, mitochondrial (GPAM)
3. LPA(i-12:0/0:0) + Isoheptadecanoyl-CoA => Coenzyme A + PA(i-12:0/i-17:0); catalyst: 1-acyl-sn-glycerol-3-phosphate acyltransferase epsilon (AGPAT5)
4. Cytidine triphosphate + PA(i-12:0/i-17:0) => CDP-DG(i-12:0/i-17:0) + Pyrophosphate; catalyst: Phosphatidate cytidylyltransferase 2 (CDS2); EC 2.7.7.41
5. CDP-DG(i-12:0/i-17:0) + Glycerol 3-phosphate => Cytidine monophosphate + PGP(i-12:0/i-17:0); catalyst: CDP-diacylglycerol--glycerol-3-phosphate 3-phosphatidyltransferase, mitochondrial (PGS1); EC 2.7.8.5
6. PGP(i-12:0/i-17:0) + Water => PG(i-12:0/i-17:0) + Phosphate; catalyst: Phosphatidylglycerophosphatase and protein-tyrosine phosphatase 1 (PTPMT1)
7. CDP-DG(i-15:0/i-13:0) + PG(i-12:0/i-17:0) => Cytidine monophosphate + CL(i-12:0/i-17:0/i-15:0/i-13:0); catalyst: Cardiolipin synthase (CRLS1)

## Linked pathways
Glycolysis via Dihydroxyacetone phosphate

## Proteins
Phosphatidate cytidylyltransferase 2 (CDS2, O95674); Cardiolipin synthase (CRLS1, Q9UJA2); CDP-diacylglycerol--glycerol-3-phosphate 3-phosphatidyltransferase, mitochondrial (PGS1, Q32NB8); Glycerol-3-phosphate acyltransferase 1, mitochondrial (GPAM, Q9HCL2); Glycerol-3-phosphate dehydrogenase [NAD(+)], cytoplasmic (GPD1, P21695); Phosphatidylglycerophosphatase and protein-tyrosine phosphatase 1 (PTPMT1, Q8WUK0); 1-acyl-sn-glycerol-3-phosphate acyltransferase epsilon (AGPAT5, Q9NUQ2)

## Metabolites
CDP-DG(i-12:0/i-17:0); CDP-DG(i-15:0/i-13:0); CL(i-12:0/i-17:0/i-15:0/i-13:0); Coenzyme A; Cytidine monophosphate; Cytidine triphosphate; Dihydroxyacetone phosphate; Glycerol 3-phosphate; Hydrogen Ion; Isododecanoyl-CoA; Isoheptadecanoyl-CoA; LPA(i-12:0/0:0); NAD; NADH; PA(i-12:0/i-17:0); PG(i-12:0/i-17:0); PGP(i-12:0/i-17:0); Phosphate; Pyrophosphate; Water

## Summary
Cardiolipin (CL) is an important component of the inner mitochondrial membrane where it constitutes about 20% of the total lipid composition. It is essential for the optimal function of numerous enzymes that are involved in mitochondrial energy metabolism. (Wikipedia) Cardiolipin biosynthesis occurs mainly in the mitochondria, but there also exists an alternative synthesis route for CDP-diacylglycerol that takes place in the endoplasmic reticulum. This second route may supplement this pathway. All membrane-localized enzymes are coloured dark green in the image. First, dihydroxyacetone phosphate (or glycerone phosphate) from glycolysis is used by the cytosolic enzyme glycerol-3-phosphate dehydrogenase [NAD(+)] to synthesize sn-glycerol 3-phosphate. Second, the mitochondrial outer membrane enzyme glycerol-3-phosphate acyltransferase esterifies an acyl-group to the sn-1 position of sn-glycerol 3-phosphate to form 1-acyl-sn-glycerol 3-phosphate (lysophosphatidic acid or LPA). Third, the enzyme 1-acyl-sn-glycerol-3-phosphate acyltransferase converts LPA into phosphatidic acid (PA or 1,2-diacyl-sn-glycerol 3-phosphate) by esterifying an acyl-group to the sn-2 position of the glycerol backbone. PA is then transferred to the inner mitochondrial membrane to continue cardiolipin synthesis. Fourth, magnesium-dependent phosphatidate cytidylyltransferase catalyzes the conversion of PA into CDP-diacylglycerol. Fifth, CDP-diacylglycerol--glycerol-3-phosphate 3-phosphatidyltransferase synthesizes phosphatidylglycerophosphate (PGP). Sixth, phosphatidylglycerophosphatase and protein-tyrosine phosphatase dephosphorylates PGP to form phosphatidylglycerol (PG). Last, cardiolipin synthase catalyzes the synthesis of cardiolipin by transferring a phosphatidyl group from a second CDP-diacylglycerol to PG. It requires a divalent metal cation cofactor. Newly synthesized cardiolipins undergo remodeling, a process carried out by the enzyme tafazzin. A mutated tafazzin gene disrupts this post-synthetic remodeling and causes Barth syndrome (BTHS), an X-linked human disease (PMID: 16973164). BTHS patients seem to lack acyl specificity and consequently, many potential cardiolipin species can exist (PMID: 16226238).

## References
PMID 16678169, PMID 21173190, PMID 22409430, PMID 18238778, PMID 16460752, PMID 24549054, PMID 7772607, PMID 14702039, PMID 17974005